One subsystem of Clostridium_innocuum_HFG2 (aitorres2/Analysis-of-Metabolic-Interactions-in-a-Synthetic-Consortium-Including-Butyrogenic-Gut-Microbes), a genome-scale metabolic model of [Clostridium] innocuum: 3 reactions and 1 gene.

1. (R)-Prunasin beta-D-glucohydrolase, EC 3.2.1.118
   H2O + (R)-Prunasin => D-Glucose + Mandelonitrile  (cytosol)
   Genes: contig_9_171154_170378

2. (R)-Prunasin beta-D-glucohydrolase, EC 3.2.1.118
   H2O + (R)-Prunasin => beta-D-Glucose + Mandelonitrile  (cytosol)
   Genes: contig_9_171154_170378

3. (R)-Prunasin beta-D-glucohydrolase, EC 3.2.1.118
   H2O + (R)-Prunasin => Mandelonitrile + ALPHA-D-GLUCOSE  (cytosol)
   Genes: contig_9_171154_170378

Subsystem: amygdalin and prunasin degradation